Metabolic pathways - Echinicola strongylocentroti (part 2 of 7)
KEGG pathway est01100
Organism: Echinicola strongylocentroti (Prokaryotes > Bacteria > Bacteroidota > Echinicola)
Derived from the reference map by orthology, which does not show that the pathway is active here.

Histidine biosynthesis, PRPP => histidine (module M00026, complete in this genome)
5. N-(5'-Phospho-D-1'-ribulosylformimino)-5-amino-1-(5''-phospho-D-ribosyl)-4-imidazolecarboxamide <=> D-erythro-1-(Imidazol-4-yl)glycerol 3-phosphate. N-(5'-Phospho-D-1'-ribulosylformimino)-5-amino-1-(5''-phospho-D-ribosyl)-4-imidazolecarboxamide + L-Glutamine <=> D-erythro-1-(Imidazol-4-yl)glycerol 3-phosphate + 1-(5'-Phosphoribosyl)-5-amino-4-imidazolecarboxamide + L-Glutamate (R04558, EC 4.3.2.10). Catalysed by imidazole glycerol-phosphate synthase subunit HisF: DN752_18600; imidazole glycerol-phosphate synthase subunit HisH: hisH (DN752_18590).
6. D-erythro-1-(Imidazol-4-yl)glycerol 3-phosphate <=> 3-(Imidazol-4-yl)-2-oxopropyl phosphate. D-erythro-1-(Imidazol-4-yl)glycerol 3-phosphate <=> 3-(Imidazol-4-yl)-2-oxopropyl phosphate + H2O (R03457, EC 4.2.1.19). Catalysed by imidazoleglycerol-phosphate dehydratase / histidinol-phosphatase: DN752_18270.
7. 3-(Imidazol-4-yl)-2-oxopropyl phosphate <=> L-Histidinol phosphate. L-Histidinol phosphate + 2-Oxoglutarate <=> 3-(Imidazol-4-yl)-2-oxopropyl phosphate + L-Glutamate (R03243, EC 2.6.1.9). Catalysed by histidinol-phosphate aminotransferase: hisC (DN752_18275), DN752_20620.
8. L-Histidinol phosphate <=> L-Histidinol. L-Histidinol phosphate + H2O <=> L-Histidinol + Orthophosphate (R03013, EC 3.1.3.15). Catalysed by imidazoleglycerol-phosphate dehydratase / histidinol-phosphatase: DN752_18270.
9. L-Histidinol <=> L-Histidinal. L-Histidinol + NAD+ <=> L-Histidinal + NADH + H+ (R03012, EC 1.1.1.23). Catalysed by histidinol dehydrogenase: hisD (DN752_18280).
10. L-Histidinal <=> L-Histidine. L-Histidinal + H2O + NAD+ <=> L-Histidine + NADH + H+ (R01163, EC 1.1.1.23). Catalysed by histidinol dehydrogenase: hisD.

Lysine biosynthesis, DAP aminotransferase pathway, aspartate => lysine (module M00527, complete in this genome)
1. L-Aspartate <=> 4-Phospho-L-aspartate. ATP + L-Aspartate <=> ADP + 4-Phospho-L-aspartate (R00480, EC 2.7.2.4). Catalysed by aspartate kinase: DN752_12725, DN752_15130; bifunctional aspartokinase / homoserine dehydrogenase 1: DN752_15675.
2. 4-Phospho-L-aspartate <=> L-Aspartate 4-semialdehyde. L-Aspartate 4-semialdehyde + Orthophosphate + NADP+ <=> 4-Phospho-L-aspartate + NADPH + H+ (R02291, EC 1.2.1.11). Catalysed by aspartate-semialdehyde dehydrogenase: DN752_09910.
3. L-Aspartate 4-semialdehyde <=> (2S,4S)-4-Hydroxy-2,3,4,5-tetrahydrodipicolinate. L-Aspartate 4-semialdehyde + Pyruvate <=> (2S,4S)-4-Hydroxy-2,3,4,5-tetrahydrodipicolinate + H2O (R10147, EC 4.3.3.7). Catalysed by 4-hydroxy-tetrahydrodipicolinate synthase: DN752_03355, DN752_04440, DN752_10785.
4. (2S,4S)-4-Hydroxy-2,3,4,5-tetrahydrodipicolinate <=> 2,3,4,5-Tetrahydrodipicolinate. 2,3,4,5-Tetrahydrodipicolinate + NAD+ + H2O <=> (2S,4S)-4-Hydroxy-2,3,4,5-tetrahydrodipicolinate + NADH + H+ (R04198, EC 1.17.1.8). Catalysed by 4-hydroxy-tetrahydrodipicolinate reductase: dapB (DN752_17590). Alternatively: 2,3,4,5-Tetrahydrodipicolinate + NADP+ + H2O <=> (2S,4S)-4-Hydroxy-2,3,4,5-tetrahydrodipicolinate + NADPH + H+ (R04199, EC 1.17.1.8). Catalysed by 4-hydroxy-tetrahydrodipicolinate reductase: dapB.
5. 2,3,4,5-Tetrahydrodipicolinate <=> LL-2,6-Diaminoheptanedioate. LL-2,6-Diaminoheptanedioate + 2-Oxoglutarate <=> 2,3,4,5-Tetrahydrodipicolinate + L-Glutamate + H2O (R07613, EC 2.6.1.83). Catalysed by LL-diaminopimelate aminotransferase: DN752_07170.
6. LL-2,6-Diaminoheptanedioate <=> meso-2,6-Diaminoheptanedioate (R02735, EC 5.1.1.7). Catalysed by diaminopimelate epimerase: DN752_13335.
7. meso-2,6-Diaminoheptanedioate <=> L-Lysine. meso-2,6-Diaminoheptanedioate <=> L-Lysine + CO2 (R00451, EC 4.1.1.20). Catalysed by diaminopimelate decarboxylase: lysA (DN752_12215).

Deoxyribonucleotide biosynthesis, ADP/GDP/CDP/UDP => dATP/dGTP/dCTP/dUTP (module M00053, complete in this genome)
1. ADP <=> dADP. dADP + Thioredoxin disulfide + H2O <=> Thioredoxin + ADP (R02017, EC 1.17.4.1). Catalysed by ribonucleoside-diphosphate reductase alpha chain: DN752_14835; ribonucleoside-diphosphate reductase beta chain: DN752_14840.
2. dADP <=> dATP. ATP + dADP <=> ADP + dATP (R01137, EC 2.7.4.6). Catalysed by nucleoside-diphosphate kinase: DN752_10635.
3. New starting compound: GDP <=> dGDP. dGDP + Thioredoxin disulfide + H2O <=> GDP + Thioredoxin (R02019, EC 1.17.4.1). Catalysed by ribonucleoside-diphosphate reductase alpha chain: DN752_14835; ribonucleoside-diphosphate reductase beta chain: DN752_14840.
4. dGDP <=> dGTP. ATP + dGDP <=> ADP + dGTP (R01857, EC 2.7.4.6). Catalysed by nucleoside-diphosphate kinase: DN752_10635.
5. New starting compound: CDP <=> dCDP. dCDP + Thioredoxin disulfide + H2O <=> Thioredoxin + CDP (R02024, EC 1.17.4.1). Catalysed by ribonucleoside-diphosphate reductase alpha chain: DN752_14835; ribonucleoside-diphosphate reductase beta chain: DN752_14840.
6. dCDP <=> dCTP. ATP + dCDP <=> ADP + dCTP (R02326, EC 2.7.4.6). Catalysed by nucleoside-diphosphate kinase: DN752_10635.
7. New starting compound: UDP <=> dUDP. dUDP + Thioredoxin disulfide + H2O <=> Thioredoxin + UDP (R02018, EC 1.17.4.1). Catalysed by ribonucleoside-diphosphate reductase alpha chain: DN752_14835; ribonucleoside-diphosphate reductase beta chain: DN752_14840.
8. dUDP <=> dUTP. ATP + dUDP <=> ADP + dUTP (R02331, EC 2.7.4.6). Catalysed by nucleoside-diphosphate kinase: DN752_10635.

Gluconeogenesis, oxaloacetate => fructose-6P (module M00003, complete in this genome)
1. Oxaloacetate <=> Phosphoenolpyruvate. ATP + Oxaloacetate <=> ADP + Phosphoenolpyruvate + CO2 (R00341, EC 4.1.1.49). Catalysed by phosphoenolpyruvate carboxykinase (ATP): pckA (DN752_21500).
2. Phosphoenolpyruvate <=> 2-Phospho-D-glycerate. Reaction R00658 (DN752_07665), as in step 9 of module M00001.
3. 2-Phospho-D-glycerate <=> 3-Phospho-D-glycerate. Reaction R01518 (DN752_10430), as in step 8 of module M00001.
4. 3-Phospho-D-glycerate <=> 3-Phospho-D-glyceroyl phosphate. Reaction R01512 (pgk), as in step 7 of module M00001.
5. 3-Phospho-D-glyceroyl phosphate <=> D-Glyceraldehyde 3-phosphate. Reaction R01061 (gap), as in step 6 of module M00001.
6. D-Glyceraldehyde 3-phosphate <=> Glycerone phosphate. Reaction R01015 (DN752_13030), as in step 5 of module M00001.
7. Glycerone phosphate + D-Glyceraldehyde 3-phosphate <=> D-Fructose 1,6-bisphosphate. Reaction R01068 (DN752_20570), as in step 4 of module M00001.
8. D-Fructose 1,6-bisphosphate <=> D-Fructose 6-phosphate. D-Fructose 1,6-bisphosphate + H2O <=> D-Fructose 6-phosphate + Orthophosphate (R00762, EC 3.1.3.11). Catalysed by fructose-1,6-bisphosphatase I: DN752_15125, DN752_22795.

Tryptophan biosynthesis, chorismate => tryptophan (module M00023, complete in this genome)
1. Chorismate <=> Anthranilate. Chorismate + Ammonia <=> Anthranilate + Pyruvate + H2O (R00985, EC 4.1.3.27). Catalysed by anthranilate synthase component I: DN752_18540; anthranilate synthase component II: DN752_09625, DN752_18550. Alternatively: Chorismate + L-Glutamine <=> Anthranilate + Pyruvate + L-Glutamate (R00986, EC 4.1.3.27). Catalysed by anthranilate synthase component I: DN752_18540; anthranilate synthase component II: DN752_09625, DN752_18550.
2. Anthranilate <=> N-(5-Phospho-D-ribosyl)anthranilate. N-(5-Phospho-D-ribosyl)anthranilate + Diphosphate <=> Anthranilate + 5-Phospho-alpha-D-ribose 1-diphosphate (R01073, EC 2.4.2.18). Catalysed by anthranilate phosphoribosyltransferase: trpD (DN752_18555).
3. N-(5-Phospho-D-ribosyl)anthranilate <=> 1-(2-Carboxyphenylamino)-1-deoxy-D-ribulose 5-phosphate (R03509, EC 5.3.1.24). Catalysed by phosphoribosylanthranilate isomerase: DN752_18565.
4. 1-(2-Carboxyphenylamino)-1-deoxy-D-ribulose 5-phosphate <=> Indoleglycerol phosphate. 1-(2-Carboxyphenylamino)-1-deoxy-D-ribulose 5-phosphate <=> Indoleglycerol phosphate + CO2 + H2O (R03508, EC 4.1.1.48). Catalysed by indole-3-glycerol phosphate synthase: DN752_18560.
5. Indoleglycerol phosphate <=> L-Tryptophan. L-Serine + Indoleglycerol phosphate <=> L-Tryptophan + D-Glyceraldehyde 3-phosphate + H2O (R02722, EC 4.2.1.20). Catalysed by tryptophan synthase alpha chain: DN752_18575; tryptophan synthase beta chain: trpB (DN752_18570).

Threonine biosynthesis, aspartate => homoserine => threonine (module M00018, complete in this genome)
1. L-Aspartate <=> 4-Phospho-L-aspartate. Reaction R00480 (DN752_12725, DN752_15130, DN752_15675), as in step 1 of module M00527.
2. 4-Phospho-L-aspartate <=> L-Aspartate 4-semialdehyde. Reaction R02291 (DN752_09910), as in step 2 of module M00527.
3. L-Aspartate 4-semialdehyde <=> L-Homoserine. L-Homoserine + NAD+ <=> L-Aspartate 4-semialdehyde + NADH + H+ (R01773, EC 1.1.1.3). Catalysed by homoserine dehydrogenase: DN752_01740; bifunctional aspartokinase / homoserine dehydrogenase 1: DN752_15675. Alternatively: L-Homoserine + NADP+ <=> L-Aspartate 4-semialdehyde + NADPH + H+ (R01775, EC 1.1.1.3). Catalysed by homoserine dehydrogenase: DN752_01740; bifunctional aspartokinase / homoserine dehydrogenase 1: DN752_15675.
4. L-Homoserine <=> O-Phospho-L-homoserine. ATP + L-Homoserine <=> ADP + O-Phospho-L-homoserine (R01771, EC 2.7.1.39). Catalysed by homoserine kinase: DN752_15680.
5. O-Phospho-L-homoserine <=> L-Threonine. O-Phospho-L-homoserine + H2O <=> L-Threonine + Orthophosphate (R01466, EC 4.2.3.1). Catalysed by threonine synthase: DN752_15685.

Lycopene biosynthesis, geranylgeranyl-PP => lycopene (module M00097, complete in this genome)
1. Geranylgeranyl diphosphate <=> Prephytoene diphosphate. 2 Geranylgeranyl diphosphate <=> Diphosphate + Prephytoene diphosphate (R02065, EC 2.5.1.32). Catalysed by 15-cis-phytoene synthase: DN752_10570.
2. Prephytoene diphosphate <=> 15-cis-Phytoene. Prephytoene diphosphate <=> Diphosphate + 15-cis-Phytoene (R04218, EC 2.5.1.32). Catalysed by 15-cis-phytoene synthase: DN752_10570.
3. 15-cis-Phytoene <=> 15,9'-dicis-Phytofluene. Reaction R09653. No gene is listed for this step.
4. 15,9'-dicis-Phytofluene <=> 9,15,9'-tricis-zeta-Carotene. Reaction R09654. No gene is listed for this step.
5. 9,15,9'-tricis-zeta-Carotene <=> 9,9'-dicis-zeta-Carotene. Reaction R09655. No gene is listed for this step.
6. 9,9'-dicis-zeta-Carotene <=> 7,9,9'-tricis-Neurosporene. Reaction R09656. No gene is listed for this step.
7. 7,9,9'-tricis-Neurosporene <=> 7,9,7',9'-tetracis-Lycopene. Reaction R09658. No gene is listed for this step.
8. 7,9,7',9'-tetracis-Lycopene <=> Lycopene. Reaction R07512. No gene is listed for this step.
9. From the product of step 2: 15-cis-Phytoene <=> all-trans-Phytofluene. 15-cis-Phytoene + Acceptor <=> all-trans-Phytofluene + Reduced acceptor (R09692, EC 1.3.99.28, 1.3.99.29, 1.3.99.31). Catalysed by phytoene desaturase: DN752_10575.
10. all-trans-Phytofluene <=> all-trans-zeta-Carotene. all-trans-Phytofluene + Acceptor <=> all-trans-zeta-Carotene + Reduced acceptor (R04787, EC 1.3.99.28, 1.3.99.29, 1.3.99.31). Catalysed by phytoene desaturase: DN752_10575.
11. all-trans-zeta-Carotene <=> all-trans-Neurosporene. all-trans-zeta-Carotene + Reduced acceptor + Oxygen <=> all-trans-Neurosporene + 2 H2O + Acceptor (R04798, EC 1.3.99.26, 1.3.99.28, 1.3.99.31). Catalysed by phytoene desaturase: DN752_10575.
12. all-trans-Neurosporene <=> Lycopene. all-trans-Neurosporene + Reduced acceptor + Oxygen <=> Lycopene + Acceptor + 2 H2O (R04800, EC 1.3.99.26, 1.3.99.31). Catalysed by phytoene desaturase: DN752_10575.

Guanine ribonucleotide biosynthesis, IMP => GDP,GTP (module M00050, complete in this genome)
1. IMP <=> Xanthosine 5'-phosphate. IMP + NAD+ + H2O <=> Xanthosine 5'-phosphate + NADH + H+ (R01130, EC 1.1.1.205). Catalysed by IMP dehydrogenase: DN752_12930.
2. Xanthosine 5'-phosphate <=> GMP. ATP + Xanthosine 5'-phosphate + Ammonia <=> AMP + Diphosphate + GMP (R01230, EC 6.3.5.2). Catalysed by GMP synthase (glutamine-hydrolysing): DN752_07295. Alternatively: ATP + Xanthosine 5'-phosphate + L-Glutamine + H2O <=> AMP + Diphosphate + GMP + L-Glutamate (R01231, EC 6.3.5.2). Catalysed by GMP synthase (glutamine-hydrolysing): DN752_07295.
3. GMP <=> GDP. ATP + GMP <=> ADP + GDP (R00332, EC 2.7.4.8). Catalysed by guanylate kinase: DN752_07960.
4. GDP <=> GTP. ATP + GDP <=> ADP + GTP (R00330, EC 2.7.4.6). Catalysed by nucleoside-diphosphate kinase: DN752_10635.

Pyrimidine ribonucleotide biosynthesis, UMP => UDP/UTP,CDP/CTP (module M00052, complete in this genome)
1. UMP <=> UDP. ATP + UMP <=> ADP + UDP (R00158, EC 2.7.4.22). Catalysed by uridylate kinase: DN752_07920.
2. UDP <=> UTP. ATP + UDP <=> ADP + UTP (R00156, EC 2.7.4.6). Catalysed by nucleoside-diphosphate kinase: DN752_10635.
3. UTP <=> CTP. ATP + UTP + Ammonia <=> ADP + Orthophosphate + CTP (R00571, EC 6.3.4.2). Catalysed by CTP synthase: DN752_17615. Alternatively: ATP + UTP + L-Glutamine + H2O <=> ADP + Orthophosphate + CTP + L-Glutamate (R00573, EC 6.3.4.2). Catalysed by CTP synthase: DN752_17615.
4. CTP <=> CDP. ATP + CDP <=> ADP + CTP (R00570, EC 2.7.4.6). Catalysed by nucleoside-diphosphate kinase: DN752_10635.

Pantothenate biosynthesis, valine/L-aspartate => pantothenate (module M00119, complete in this genome)
1. L-Valine <=> 3-Methyl-2-oxobutanoic acid. Reaction R01214 (DN752_06615, DN752_14045, DN752_16655), as in step 5 of module M00019.
2. 3-Methyl-2-oxobutanoic acid <=> 2-Dehydropantoate. 5,10-Methylenetetrahydrofolate + 3-Methyl-2-oxobutanoic acid + H2O <=> Tetrahydrofolate + 2-Dehydropantoate (R01226, EC 2.1.2.11). Catalysed by 3-methyl-2-oxobutanoate hydroxymethyltransferase: panB (DN752_15180).
3. 2-Dehydropantoate <=> (R)-Pantoate. (R)-Pantoate + NADP+ <=> 2-Dehydropantoate + NADPH + H+ (R02472, EC 1.1.1.169). Catalysed by 2-dehydropantoate 2-reductase: DN752_13940.
4. New starting compound: L-Aspartate <=> beta-Alanine. L-Aspartate <=> beta-Alanine + CO2 (R00489, EC 4.1.1.11). Catalysed by aspartate 1-decarboxylase: DN752_13595; tyrosine decarboxylase / aspartate 1-decarboxylase: DN752_12380.
5. (R)-Pantoate + beta-Alanine <=> Pantothenate. ATP + (R)-Pantoate + beta-Alanine <=> AMP + Diphosphate + Pantothenate (R02473, EC 6.3.2.1). Catalysed by pantoate--beta-alanine ligase: DN752_13590.

Coenzyme A biosynthesis, pantothenate => CoA (module M00120, complete in this genome)
1. Pantothenate <=> D-4'-Phosphopantothenate. ATP + Pantothenate <=> ADP + D-4'-Phosphopantothenate (R03018, EC 2.7.1.33). Catalysed by type III pantothenate kinase: DN752_10500, DN752_12545.
2. D-4'-Phosphopantothenate <=> (R)-4'-Phosphopantothenoyl-L-cysteine. CTP + D-4'-Phosphopantothenate + L-Cysteine <=> CMP + Diphosphate + (R)-4'-Phosphopantothenoyl-L-cysteine (R04231, EC 6.3.2.5). Catalysed by phosphopantothenoylcysteine decarboxylase / phosphopantothenate---cysteine ligase: coaBC (DN752_15990).
3. (R)-4'-Phosphopantothenoyl-L-cysteine <=> Pantetheine 4'-phosphate. (R)-4'-Phosphopantothenoyl-L-cysteine <=> Pantetheine 4'-phosphate + CO2 (R03269, EC 4.1.1.36). Catalysed by phosphopantothenoylcysteine decarboxylase / phosphopantothenate---cysteine ligase: coaBC.
4. Pantetheine 4'-phosphate <=> Dephospho-CoA. ATP + Pantetheine 4'-phosphate <=> Diphosphate + Dephospho-CoA (R03035, EC 2.7.7.3). Catalysed by pantetheine-phosphate adenylyltransferase: DN752_16725.
5. Dephospho-CoA <=> CoA. ATP + Dephospho-CoA <=> ADP + CoA (R00130, EC 2.7.1.24). Catalysed by dephospho-CoA kinase: DN752_14785.

Biotin biosynthesis, pimeloyl-ACP/CoA => biotin (module M00123, complete in this genome)
1. Pimeloyl-[acyl-carrier protein] <=> 8-Amino-7-oxononanoate. Pimeloyl-[acyl-carrier protein] + L-Alanine <=> 8-Amino-7-oxononanoate + Acyl-carrier protein + CO2 (R10124, EC 2.3.1.47). Catalysed by 8-amino-7-oxononanoate synthase: DN752_07025, DN752_11500.
2. New starting compound: Pimeloyl-CoA <=> 8-Amino-7-oxononanoate. Pimeloyl-CoA + L-Alanine <=> 8-Amino-7-oxononanoate + CoA + CO2 (R03210, EC 2.3.1.47). Catalysed by 8-amino-7-oxononanoate synthase: DN752_07025, DN752_11500.
3. 8-Amino-7-oxononanoate <=> 7,8-Diaminononanoate. S-Adenosyl-L-methionine + 8-Amino-7-oxononanoate <=> S-Adenosyl-4-methylthio-2-oxobutanoate + 7,8-Diaminononanoate (R03231, EC 2.6.1.62). Catalysed by adenosylmethionine---8-amino-7-oxononanoate aminotransferase: DN752_20295.
4. 7,8-Diaminononanoate <=> Dethiobiotin. ATP + 7,8-Diaminononanoate + CO2 <=> ADP + Orthophosphate + Dethiobiotin (R03182, EC 6.3.3.3). Catalysed by dethiobiotin synthetase: bioD (DN752_07030).
5. Dethiobiotin <=> Biotin. Dethiobiotin + Sulfur donor + 2 S-Adenosyl-L-methionine + 2 e- + 2 H+ <=> Biotin + 2 L-Methionine + 2 5'-Deoxyadenosine (R01078, EC 2.8.1.6). Catalysed by biotin synthase: bioB (DN752_18850).

Galacturonate degradation, bacteria, galacturonate => pyruvate + glyceraldehyde-3P (module M00631, complete in this genome)
1. D-Galacturonate <=> D-Tagaturonate (R01983, EC 5.3.1.12). Catalysed by glucuronate isomerase: DN752_22220, DN752_22360.
2. D-Tagaturonate <=> D-Altronate. D-Altronate + NAD+ <=> D-Tagaturonate + NADH + H+ (R02555, EC 1.1.1.58). Catalysed by tagaturonate reductase: DN752_22215.
3. D-Altronate <=> 2-Dehydro-3-deoxy-D-gluconate. D-Altronate <=> 2-Dehydro-3-deoxy-D-gluconate + H2O (R01540, EC 4.2.1.7). Catalysed by altronate hydrolase: DN752_23890.
4. 2-Dehydro-3-deoxy-D-gluconate <=> 2-Dehydro-3-deoxy-6-phospho-D-gluconate. ATP + 2-Dehydro-3-deoxy-D-gluconate <=> ADP + 2-Dehydro-3-deoxy-6-phospho-D-gluconate (R01541, EC 2.7.1.45). Catalysed by 2-dehydro-3-deoxygluconokinase: DN752_23900.
5. 2-Dehydro-3-deoxy-6-phospho-D-gluconate <=> Pyruvate + D-Glyceraldehyde 3-phosphate. 2-Dehydro-3-deoxy-6-phospho-D-gluconate <=> D-Glyceraldehyde 3-phosphate + Pyruvate (R05605, EC 4.1.2.14). Catalysed by 2-dehydro-3-deoxyphosphogluconate aldolase / (4S)-4-hydroxy-2-oxoglutarate aldolase: DN752_02190, DN752_05505, DN752_23905.

Methionine degradation (module M00035, complete in this genome)
1. L-Methionine <=> S-Adenosyl-L-methionine. Orthophosphate + Diphosphate + S-Adenosyl-L-methionine <=> ATP + L-Methionine + H2O (R00177, EC 2.5.1.6). Catalysed by S-adenosylmethionine synthetase: DN752_09805.
2. S-Adenosyl-L-methionine <=> S-Adenosyl-L-homocysteine. S-Adenosyl-L-methionine + DNA cytosine <=> S-Adenosyl-L-homocysteine + 5-Methylcytosine in DNA (R04858, EC 2.1.1.37). Catalysed by DNA (cytosine-5)-methyltransferase 1: DN752_17945.
3. S-Adenosyl-L-homocysteine <=> L-Homocysteine. S-Adenosyl-L-homocysteine + H2O <=> Adenosine + L-Homocysteine (R00192, EC 3.13.2.1). Catalysed by adenosylhomocysteinase: DN752_18135.
4. L-Serine + L-Homocysteine <=> L-Cystathionine. L-Serine + L-Homocysteine <=> L-Cystathionine + H2O (R01290, EC 4.2.1.22). Catalysed by cystathionine beta-synthase: DN752_06430.

Adenine ribonucleotide biosynthesis, IMP => ADP,ATP (module M00049, complete in this genome)
1. IMP <=> N6-(1,2-Dicarboxyethyl)-AMP. GTP + IMP + L-Aspartate <=> GDP + Orthophosphate + N6-(1,2-Dicarboxyethyl)-AMP (R01135, EC 6.3.4.4). Catalysed by adenylosuccinate synthase: DN752_06275.
2. N6-(1,2-Dicarboxyethyl)-AMP <=> AMP. N6-(1,2-Dicarboxyethyl)-AMP <=> Fumarate + AMP (R01083, EC 4.3.2.2). Catalysed by adenylosuccinate lyase: DN752_08355.
3. AMP <=> ADP. ATP + AMP <=> 2 ADP (R00127, EC 2.7.4.3). Catalysed by adenylate kinase: DN752_09320.
4. ADP <=> ATP. ATP + NDP <=> ADP + Nucleoside triphosphate (R00331, EC 2.7.4.6). Catalysed by nucleoside-diphosphate kinase: DN752_10635.

CMP-KDO biosynthesis, ribulose-5P => CMP-KDO (module M00063, complete in this genome)
1. D-Ribulose 5-phosphate <=> D-Arabinose 5-phosphate. D-Arabinose 5-phosphate <=> D-Ribulose 5-phosphate (R01530, EC 5.3.1.13). Catalysed by arabinose-5-phosphate isomerase: DN752_07365.
2. D-Arabinose 5-phosphate <=> 3-Deoxy-D-manno-octulosonate 8-phosphate. 3-Deoxy-D-manno-octulosonate 8-phosphate + Orthophosphate <=> Phosphoenolpyruvate + D-Arabinose 5-phosphate + H2O (R03254, EC 2.5.1.55). Catalysed by 2-dehydro-3-deoxyphosphooctonate aldolase (KDO 8-P synthase): DN752_16335.
3. 3-Deoxy-D-manno-octulosonate 8-phosphate <=> 3-Deoxy-D-manno-octulosonate. 3-Deoxy-D-manno-octulosonate 8-phosphate + H2O <=> 3-Deoxy-D-manno-octulosonate + Orthophosphate (R03350, EC 3.1.3.45). Catalysed by 3-deoxy-D-manno-octulosonate 8-phosphate phosphatase (KDO 8-P phosphatase): DN752_16330.
4. 3-Deoxy-D-manno-octulosonate <=> CMP-3-deoxy-D-manno-octulosonate. CTP + 3-Deoxy-D-manno-octulosonate <=> Diphosphate + CMP-3-deoxy-D-manno-octulosonate (R03351, EC 2.7.7.38). Catalysed by 3-deoxy-manno-octulosonate cytidylyltransferase (CMP-KDO synthetase): kdsB (DN752_22060).

Assimilatory sulfate reduction, sulfate => H2S (module M00176, complete in this genome)
1. Sulfate <=> Adenylyl sulfate. ATP + Sulfate <=> Diphosphate + Adenylyl sulfate (R00529, EC 2.7.7.4). Catalysed by sulfate adenylyltransferase subunit 1: DN752_10705; sulfate adenylyltransferase subunit 2: DN752_10700.
2. Adenylyl sulfate <=> 3'-Phosphoadenylyl sulfate. ATP + Adenylyl sulfate <=> ADP + 3'-Phosphoadenylyl sulfate (R00509, EC 2.7.1.25). Catalysed by adenylylsulfate kinase: cysC (DN752_19010).
3. 3'-Phosphoadenylyl sulfate <=> Sulfite. Thioredoxin + 3'-Phosphoadenylyl sulfate <=> Thioredoxin disulfide + Sulfite + Adenosine 3',5'-bisphosphate (R02021, EC 1.8.4.8). Catalysed by phosphoadenosine phosphosulfate reductase: DN752_10695.
4. Sulfite <=> Hydrogen sulfide. Hydrogen sulfide + 6 Oxidized ferredoxin + 3 H2O <=> Sulfite + 6 Reduced ferredoxin + 6 H+ (R00859, EC 1.8.7.1). Catalysed by sulfite reductase (ferredoxin): DN752_10710.

Isoleucine biosynthesis, pyruvate => 2-oxobutanoate (module M00535, complete in this genome)
1. Pyruvate <=> (R)-2-Methylmalate. Acetyl-CoA + Pyruvate + H2O <=> (R)-2-Methylmalate + CoA (R07399, EC 2.3.3.21). Catalysed by (R)-citramalate synthase: DN752_15950.
2. (R)-2-Methylmalate <=> 2-Methylmaleate. (R)-2-Methylmalate <=> 2-Methylmaleate + H2O (R03896, EC 4.2.1.35). Catalysed by 3-isopropylmalate/(R)-2-methylmalate dehydratase large subunit: leuC (DN752_15940); 3-isopropylmalate/(R)-2-methylmalate dehydratase small subunit: leuD (DN752_15945).
3. 2-Methylmaleate <=> D-erythro-3-Methylmalate. 2-Methylmaleate + H2O <=> D-erythro-3-Methylmalate (R03898, EC 4.2.1.35). Catalysed by 3-isopropylmalate/(R)-2-methylmalate dehydratase large subunit: leuC; 3-isopropylmalate/(R)-2-methylmalate dehydratase small subunit: leuD.
4. D-erythro-3-Methylmalate <=> 2-Oxobutanoate. 2-Oxobutanoate + CO2 + NADH + H+ <=> D-erythro-3-Methylmalate + NAD+ (R00994, EC 1.1.1.85). Catalysed by 3-isopropylmalate dehydrogenase: leuB (DN752_15955).

Glycine cleavage system (module M00621, complete in this genome)
1. Glycine + Lipoylprotein <=> [Protein]-S8-aminomethyldihydrolipoyllysine + CO2 (R03425, EC 1.4.4.2). Catalysed by glycine cleavage system P protein (glycine dehydrogenase): gcvP (DN752_10065).
2. [Protein]-S8-aminomethyldihydrolipoyllysine + Tetrahydrofolate <=> Dihydrolipoylprotein + 5,10-Methylenetetrahydrofolate + Ammonia (R04125, EC 2.1.2.10). Catalysed by glycine cleavage system T protein (aminomethyltransferase): gcvT (DN752_07015).
3. Dihydrolipoylprotein <=> Lipoylprotein. Dihydrolipoylprotein + NAD+ <=> Lipoylprotein + NADH + H+ (R03815, EC 1.8.1.4). Catalysed by dihydrolipoyl dehydrogenase: lpdA.
4. From the substrate of step 2: Glycine + Tetrahydrofolate <=> Ammonia + 5,10-Methylenetetrahydrofolate. Glycine + Tetrahydrofolate + NAD+ <=> 5,10-Methylenetetrahydrofolate + Ammonia + CO2 + NADH + H+ (R01221, EC 1.4.1.27). Catalysed by glycine cleavage system P protein (glycine dehydrogenase): gcvP; dihydrolipoyl dehydrogenase: lpdA; glycine cleavage system T protein (aminomethyltransferase): gcvT; glycine cleavage system H protein: gcvH (DN752_04105).

Galactose degradation, Leloir pathway, galactose => alpha-D-glucose-1P (module M00632, complete in this genome)
1. D-Galactose <=> alpha-D-Galactose (R10619, EC 5.1.3.3). Catalysed by aldose 1-epimerase: DN752_04935, DN752_08885, DN752_09840.
2. alpha-D-Galactose <=> alpha-D-Galactose 1-phosphate. ATP + alpha-D-Galactose <=> ADP + alpha-D-Galactose 1-phosphate (R01092, EC 2.7.1.6). Catalysed by galactokinase: DN752_09835.
3. alpha-D-Galactose 1-phosphate + UDP-glucose <=> UDP-alpha-D-galactose + D-Glucose 1-phosphate. UDP-glucose + alpha-D-Galactose 1-phosphate <=> D-Glucose 1-phosphate + UDP-alpha-D-galactose (R00955, EC 2.7.7.12). Catalysed by UDPglucose--hexose-1-phosphate uridylyltransferase: DN752_09830.
4. UDP-alpha-D-galactose <=> UDP-glucose. UDP-glucose <=> UDP-alpha-D-galactose (R00291, EC 5.1.3.2). Catalysed by UDP-glucose 4-epimerase: galE (DN752_10350).

Leucine biosynthesis, 2-oxoisovalerate => 2-oxoisocaproate (module M00432, complete in this genome)
1. 3-Methyl-2-oxobutanoic acid + Acetyl-CoA <=> alpha-Isopropylmalate. alpha-Isopropylmalate + CoA <=> Acetyl-CoA + 3-Methyl-2-oxobutanoic acid + H2O (R01213, EC 2.3.3.13). Catalysed by 2-isopropylmalate synthase: DN752_02520.
2. alpha-Isopropylmalate => (2R,3S)-3-Isopropylmalate. alpha-Isopropylmalate <=> 2-Isopropylmaleate + H2O (R03968, EC 4.2.1.33). Catalysed by 3-isopropylmalate/(R)-2-methylmalate dehydratase large subunit: leuC; 3-isopropylmalate/(R)-2-methylmalate dehydratase small subunit: leuD. Then: (2R,3S)-3-Isopropylmalate <=> 2-Isopropylmaleate + H2O (R04001, EC 4.2.1.33). Catalysed by 3-isopropylmalate/(R)-2-methylmalate dehydratase large subunit: leuC; 3-isopropylmalate/(R)-2-methylmalate dehydratase small subunit: leuD.
3. (2R,3S)-3-Isopropylmalate <=> 4-Methyl-2-oxopentanoate. (2R,3S)-3-Isopropylmalate + NAD+ <=> (2S)-2-Isopropyl-3-oxosuccinate + NADH + H+ (R04426, EC 1.1.1.85). Catalysed by 3-isopropylmalate dehydrogenase: leuB. Then: 4-Methyl-2-oxopentanoate + CO2 <=> (2S)-2-Isopropyl-3-oxosuccinate (R01652). Non-enzymatic.

Fatty acid biosynthesis, initiation (module M00082, complete in this genome)
1. Acetyl-CoA <=> Malonyl-CoA. ATP + Acetyl-CoA + HCO3- <=> ADP + Orthophosphate + Malonyl-CoA (R00742, EC 6.4.1.2). Catalysed by acetyl-CoA carboxylase, biotin carboxylase subunit: accC (DN752_07515); acetyl-CoA carboxylase carboxyl transferase subunit alpha: DN752_01550; acetyl-CoA carboxylase carboxyl transferase subunit beta: DN752_10155; acetyl-CoA carboxylase biotin carboxyl carrier protein: accB (DN752_07510).
2. Malonyl-CoA <=> Malonyl-[acyl-carrier protein]. Malonyl-CoA + Acyl-carrier protein <=> CoA + Malonyl-[acyl-carrier protein] (R01626, EC 2.3.1.39). Catalysed by [acyl-carrier-protein] S-malonyltransferase: fabD (DN752_20300).
3. From the substrate of step 1: Acetyl-CoA <=> Acetyl-[acyl-carrier protein]. Reaction R01624. No gene is listed for this step.
4. Acetyl-[acyl-carrier protein] + Malonyl-[acyl-carrier protein] <=> Acetoacetyl-[acp]. Reaction R04355 (fabF), as in step 1 of module M00083.
* Alternative to steps 3-4: Acetyl-CoA + Malonyl-[acyl-carrier protein] <=> Acetoacetyl-[acp]. Acetyl-CoA + Malonyl-[acyl-carrier protein] <=> Acetoacetyl-[acp] + CoA + CO2 (R10707, EC 2.3.1.180). Catalysed by 3-oxoacyl-[acyl-carrier-protein] synthase III: DN752_00155, DN752_02930, DN752_07500.

dTDP-L-Rha biosynthesis, Glc-1P => dTDP-L-Rha (module M00793, complete in this genome)
1. D-Glucose 1-phosphate <=> dTDP-glucose. dTTP + D-Glucose 1-phosphate <=> Diphosphate + dTDP-glucose (R02328, EC 2.7.7.24). Catalysed by glucose-1-phosphate thymidylyltransferase: rfbA (DN752_17435).
2. dTDP-glucose <=> dTDP-4-oxo-6-deoxy-D-glucose. dTDP-glucose <=> dTDP-4-oxo-6-deoxy-D-glucose + H2O (R06513, EC 4.2.1.46). Catalysed by dTDP-glucose 4,6-dehydratase: rfbB (DN752_17265).
3. dTDP-4-oxo-6-deoxy-D-glucose <=> dTDP-4-dehydro-beta-L-rhamnose (R06514, EC 5.1.3.13). Catalysed by dTDP-4-dehydrorhamnose 3,5-epimerase: rfbC (DN752_12345).
4. dTDP-4-dehydro-beta-L-rhamnose <=> dTDP-L-rhamnose. dTDP-L-rhamnose + NADP+ <=> dTDP-4-dehydro-beta-L-rhamnose + NADPH + H+ (R02777, EC 1.1.1.133). Catalysed by dTDP-4-dehydrorhamnose reductase: DN752_14705.

Lipoic acid biosynthesis, plants and bacteria, octanoyl-ACP => dihydrolipoyl-E2/H (module M00881, complete in this genome)
1. Octanoyl-[acp] <=> [Lipoyl-carrier protein E2]-N6-octanoyl-L-lysine. Octanoyl-[acp] + Lipoyl-carrier protein E2 <=> [Lipoyl-carrier protein E2]-N6-octanoyl-L-lysine + Acyl-carrier protein (R12427, EC 2.3.1.181). Catalysed by lipoyl(octanoyl) transferase: DN752_09690.
2. [Lipoyl-carrier protein E2]-N6-octanoyl-L-lysine <=> Enzyme N6-(dihydrolipoyl)lysine. [Lipoyl-carrier protein E2]-N6-octanoyl-L-lysine + [Fe-S] cluster scaffold protein carrying a [4Fe-4S]2+ cluster + 2 S-Adenosyl-L-methionine + 2 Reduced [2Fe-2S] ferredoxin + 8 H+ <=> Enzyme N6-(dihydrolipoyl)lysine + [Fe-S] cluster scaffold protein + 2 Hydrogen sulfide + 4 Fe2+ + 2 L-Methionine + 2 5'-Deoxyadenosine + 2 Oxidized [2Fe-2S] ferredoxin (R12423, EC 2.8.1.8). Catalysed by lipoyl synthase: lipA (DN752_09385).
3. From the substrate of step 1: Octanoyl-[acp] <=> [Glycine cleavage system H]-N6-octanoyl-L-lysine. Octanoyl-[acp] + Glycine cleavage system H <=> [Glycine cleavage system H]-N6-octanoyl-L-lysine + Acyl-carrier protein (R12428, EC 2.3.1.181). Catalysed by lipoyl(octanoyl) transferase: DN752_09690.
4. [Glycine cleavage system H]-N6-octanoyl-L-lysine <=> Dihydrolipoylprotein. [Glycine cleavage system H]-N6-octanoyl-L-lysine + [Fe-S] cluster scaffold protein carrying a [4Fe-4S]2+ cluster + 2 S-Adenosyl-L-methionine + 2 Reduced [2Fe-2S] ferredoxin + 8 H+ <=> Dihydrolipoylprotein + [Fe-S] cluster scaffold protein + 2 Hydrogen sulfide + 4 Fe2+ + 2 L-Methionine + 2 5'-Deoxyadenosine + 2 Oxidized [2Fe-2S] ferredoxin (R12424, EC 2.8.1.8). Catalysed by lipoyl synthase: lipA.

Proline metabolism (module M00972, complete in this genome)
1. L-Ornithine <=> L-Glutamate 5-semialdehyde. L-Ornithine + 2-Oxoglutarate <=> L-Glutamate 5-semialdehyde + L-Glutamate (R00667, EC 2.6.1.13). Catalysed by ornithine--oxo-acid transaminase: rocD (DN752_09230).
2. L-Glutamate 5-semialdehyde <=> (S)-1-Pyrroline-5-carboxylate. L-Glutamate 5-semialdehyde <=> (S)-1-Pyrroline-5-carboxylate + H2O (R03314). Non-enzymatic.
3. (S)-1-Pyrroline-5-carboxylate <=> L-Proline. L-Proline + NAD+ <=> (S)-1-Pyrroline-5-carboxylate + NADH + H+ (R01248, EC 1.5.1.2). Catalysed by pyrroline-5-carboxylate reductase: proC (DN752_18395), DN752_19255. Alternatively: L-Proline + NADP+ <=> (S)-1-Pyrroline-5-carboxylate + NADPH + H+ (R01251, EC 1.5.1.2). Catalysed by pyrroline-5-carboxylate reductase: proC, DN752_19255.
4. L-Proline <=> (S)-1-Pyrroline-5-carboxylate. L-Proline + Quinone <=> (S)-1-Pyrroline-5-carboxylate + Hydroquinone (R01253, EC 1.5.5.2). Catalysed by proline dehydrogenase: DN752_07145.

Thiamine salvage pathway, HMP/HET => TMP (module M00899, complete in this genome)
1. 5-(2-Hydroxyethyl)-4-methylthiazole <=> 4-Methyl-5-(2-phosphooxyethyl)thiazole. ATP + 5-(2-Hydroxyethyl)-4-methylthiazole <=> ADP + 4-Methyl-5-(2-phosphooxyethyl)thiazole (R04448, EC 2.7.1.50). Catalysed by hydroxyethylthiazole kinase: DN752_07635.
2. New starting compound: 4-Amino-5-hydroxymethyl-2-methylpyrimidine <=> 4-Amino-2-methyl-5-(phosphooxymethyl)pyrimidine. ATP + 4-Amino-5-hydroxymethyl-2-methylpyrimidine <=> ADP + 4-Amino-2-methyl-5-(phosphooxymethyl)pyrimidine (R03471, EC 2.7.1.49). Catalysed by hydroxymethylpyrimidine/phosphomethylpyrimidine kinase: thiD (DN752_07625).
3. 4-Amino-2-methyl-5-(phosphooxymethyl)pyrimidine <=> 4-Amino-5-hydroxymethyl-2-methylpyrimidine diphosphate. ATP + 4-Amino-2-methyl-5-(phosphooxymethyl)pyrimidine <=> ADP + 4-Amino-5-hydroxymethyl-2-methylpyrimidine diphosphate (R04509, EC 2.7.4.7). Catalysed by hydroxymethylpyrimidine/phosphomethylpyrimidine kinase: thiD.
4. 4-Amino-5-hydroxymethyl-2-methylpyrimidine diphosphate + 4-Methyl-5-(2-phosphooxyethyl)thiazole <=> Thiamin monophosphate. 4-Amino-5-hydroxymethyl-2-methylpyrimidine diphosphate + 4-Methyl-5-(2-phosphooxyethyl)thiazole <=> Diphosphate + Thiamin monophosphate (R03223, EC 2.5.1.3). Catalysed by thiamine-phosphate pyrophosphorylase: DN752_00170, DN752_00175, thiE (DN752_07630).

UDP-GalNAcA biosynthesis, UDP-GlcNAc => UDP-GalNAcA (module M01036, complete in this genome)
1. UDP-N-acetyl-alpha-D-glucosamine <=> UDP-N-acetyl-2-amino-2-deoxy-D-glucuronate. UDP-N-acetyl-alpha-D-glucosamine + 2 NAD+ + H2O <=> UDP-N-acetyl-2-amino-2-deoxy-D-glucuronate + 2 NADH + 2 H+ (R00421, EC 1.1.1.136). Catalysed by UDP-N-acetyl-D-glucosamine/UDP-N-acetyl-D-galactosamine dehydrogenase: DN752_05650.
2. UDP-N-acetyl-2-amino-2-deoxy-D-glucuronate <=> UDP-N-acetyl-D-galactosaminuronic acid (R08706, EC 5.1.3.45). Catalysed by UDP-N-acetylglucosamine/UDP-N-acetyl-alpha-D-glucosaminouronate 4-epimerase: DN752_05665.
